De Novo Triacylglycerol Biosynthesis TG(20:1(11Z)/20:4(8Z,11Z,14Z,17Z)/22:5(7Z,10Z,13Z,16Z,19Z)) (SMP0022944, PW023819)

Organism: Homo sapiens
Category: Metabolic

Description:
A triglyceride (TG, triacylglycerol, TAG, or triacylglyceride) is an ester derived from glycerol and three fatty acids. Triglycerides are the main constituents of body fat in humans and other animals, as well as vegetable fat. They are also present in the blood to enable the bidirectional transference of adipose fat and blood glucose from the liver, and are a major component of human skin oils. (Wikipedia) De novo biosynthesis of triglycerides is also known as the phosphatidic acid pathway, and it is mainly associated with the liver and adipose tissue. All membrane-localized enzymes are coloured dark green in the image. First, dihydroxyacetone phosphate (or glycerone phosphate) from glycolysis is used by the cytosolic enzyme glycerol-3-phosphate dehydrogenase [NAD(+)] to synthesize sn-glycerol 3-phosphate. Second, the mitochondrial outer membrane enzyme glycerol-3-phosphate acyltransferase esterifies an acyl-group to the sn-1 position of sn-glycerol 3-phosphate to form 1-acyl-sn-glycerol 3-phosphate (lysophosphatidic acid or LPA). The next three steps are localized to the endoplasmic reticulum membrane. The enzyme 1-acyl-sn-glycerol-3-phosphate acyltransferase converts LPA into phosphatidic acid (1,2-diacyl-sn-glycerol 3-phosphate) by esterifying an acyl-group to the sn-2 position of the glycerol backbone. Next, magnesium-dependent phosphatidate phosphatase catalyzes the conversion of phosphatidic acid into diacylglycerol. Last, the enzyme diacylglycerol O-acyltransferase synthesizes triacylglycerol from diacylglycerol and a fatty acyl-CoA.

Steps:
1. NADH + Dihydroxyacetone phosphate + Hydrogen Ion => NAD + Glycerol 3-phosphate; catalyst: Glycerol-3-phosphate dehydrogenase [NAD(+)], cytoplasmic (GPD1)
2. Gondoyl-CoA + Glycerol 3-phosphate => Coenzyme A + LPA(20:1(11Z)/0:0); catalyst: Glycerol-3-phosphate acyltransferase 1, mitochondrial (GPAM)
3. LPA(20:1(11Z)/0:0) + Eicosatetraenoyl-CoA => Coenzyme A + PA(20:1(11Z)/20:4(8Z,11Z,14Z,17Z)); catalyst: 1-acyl-sn-glycerol-3-phosphate acyltransferase alpha (AGPAT1)
4. Water + PA(20:1(11Z)/20:4(8Z,11Z,14Z,17Z)) => DG(20:1(11Z)/20:4(8Z,11Z,14Z,17Z)/0:0) + Phosphate; catalyst: Phosphatidate phosphatase LPIN1 (LPIN1)
5. DG(20:1(11Z)/20:4(8Z,11Z,14Z,17Z)/0:0) + Clupanodonoyl-CoA => Coenzyme A + TG(20:1(11Z)/20:4(8Z,11Z,14Z,17Z)/22:5(7Z,10Z,13Z,16Z,19Z)); catalyst: Diacylglycerol O-acyltransferase 1 (DGAT1)

Linked pathways:
Glycolysis via Dihydroxyacetone phosphate

Proteins:
Glycerol-3-phosphate acyltransferase 1, mitochondrial (GPAM, Q9HCL2); Glycerol-3-phosphate dehydrogenase [NAD(+)], cytoplasmic (GPD1, P21695); 1-acyl-sn-glycerol-3-phosphate acyltransferase alpha (AGPAT1, Q99943); Diacylglycerol O-acyltransferase 1 (DGAT1, O75907); Phosphatidate phosphatase LPIN1 (LPIN1, Q14693)

Metabolites:
Clupanodonoyl-CoA; Coenzyme A; DG(20:1(11Z)/20:4(8Z,11Z,14Z,17Z)/0:0); Dihydroxyacetone phosphate; Eicosatetraenoyl-CoA; Glycerol 3-phosphate; Gondoyl-CoA; Hydrogen Ion; LPA(20:1(11Z)/0:0); NAD; NADH; PA(20:1(11Z)/20:4(8Z,11Z,14Z,17Z)); Phosphate; TG(20:1(11Z)/20:4(8Z,11Z,14Z,17Z)/22:5(7Z,10Z,13Z,16Z,19Z)); Water

References:
PMID 18238778, PMID 21873652, PMID 16214399, PMID 8944226, PMID 24549054, PMID 7772607, PMID 14702039, PMID 17974005